Lysine biosynthesis in Clostridium sp. CAG:492
Subsystem of 1262813.0 (lanl/friendlyNets), a genome-scale metabolic model of Clostridium sp. CAG:492. It holds 7 reactions and 6 genes.
The model file names no subsystems; reactions are grouped by the subsystem or pathway that their identifiers have in BiGG, VMH, KEGG or MetaCyc, so a group may be only a fragment of its pathway.

1. N-Succinyl-LL-2,6-diaminoheptanedioate amidohydrolase (rxn01973_c0), EC 3.5.1.18
   N-Succinyl-L-2,6-diaminopimelate + H2O <=> Succinate + LL-2,6-Diaminopimelate  (cytosol)
   Genes: CDA30249.1

2. LL-2,6-Diaminoheptanedioate 2-epimerase (rxn01974_c0), EC 5.1.1.7
   LL-2,6-Diaminopimelate <=> meso-2,6-Diaminopimelate  (cytosol)
   Genes: CDA30427.1

3. UDP-N-acetylmuramoyl-L-alanyl-D-glutamate:(L)-meso-2,6-diaminoheptanedioate gamma-ligase (ADP-forming) (rxn02011_c0), EC 6.3.2.13
   UDP-N-acetylmuramoyl-L-alanyl-D-glutamate + ATP + meso-2,6-Diaminopimelate => ADP + Phosphate + H+ + UDP-N-acetylmuramoyl-L-alanyl-D-gamma-glutamyl-meso-2-6-diaminopimelate  (cytosol)
   Genes: CDA30342.1

4. UDP-N-acetylmuramoyl-L-alanyl-D-glutamyl-meso-2,6-diaminoheptanedioate:D-alanyl-D-alanine ligase(ADP-forming) (rxn03164_c0), EC 6.3.2.10, 6.3.2.15
   ATP + Ala-Ala + UDP-N-acetylmuramoyl-L-alanyl-D-gamma-glutamyl-meso-2-6-diaminopimelate => ADP + Phosphate + H+ + UDP-N-acetylmuramoyl-L-alanyl-D-glutamyl-6-carboxy-L-lysyl-D-alanyl- D-alanine  (cytosol)
   Genes: CDA30987.1

5. LL-2,6-diaminoheptanedioate:2-oxoglutarate aminotransferase (rxn07441_c0), EC 2.6.1.83
   2-Oxoglutarate + LL-2,6-Diaminopimelate => tetrahydrodipicolinate + H2O + L-Glutamate + H+  (cytosol)
   Genes: CDA30426.1

6. L-aspartate-4-semialdehyde hydro-lyase [adding pyruvate and cyclizing; (2S,4S)-4-hydroxy-2,3,4,5-tetrahydrodipicolinate-forming] (rxn40037_c0), EC 4.3.3.7
   Pyruvate + L-Aspartate4-semialdehyde <=> (2S,4S)-4-Hydroxy-2,3,4,5-tetrahydrodipicolinate + H2O + H+  (cytosol)
   Genes: CDA30158.1

7. rxn03012 (rxn03012_c0), EC 3.5.99.-
   L-2-Amino-6-oxopimelate => H2O + H+ + tetrahydrodipicolinate  (cytosol)